1496.3136.PATRIC.KEGGprot.bhi (csbl/cdifficile_diet_interactions): D-Arginine and D-ornithine metabolism
Organism: an organism or community that the file does not name
4 reactions and 4 genes.
The model file names no subsystems; reactions are grouped by the subsystem or pathway that their identifiers have in BiGG, VMH, KEGG or MetaCyc, so a group may be only a fragment of its pathway.
Identifiers like cdf:CD630_04480 are KEGG genes, often of other species, which seem to stand in for this genome's matching genes.

reaction | equation | compartment | EC | gene rule | PMID
rxn00472_c: Ornithine Racemase | Ornithine <-> D-Ornithine | cytosol | 5.1.1.10, 5.1.1.12, 5.1.1.9 | cdf:CD630_04480 | -
rxn01780_c: D-Ornithine 4,5-aminomutase | D-Ornithine <-> 2,4-Diaminopentanoate | cytosol | 5.4.3.5 | cdc:CD196_0403 or cdf:CD630_04450 | -
rxn02931_c: D-Threo-2,4-Diaminopentanoate:Nadp+ Oxidoreductase(Deaminating) | 2,4-Diaminopentanoate + H2O + NADP <-> 2-Amino-4-oxopentanoate + NADPH + NH3 + H+ | cytosol | 1.4.1.12 | cdf:CD630_04420 | -
rxn02930_c: D-threo-2,4-diaminopentanoate:NAD+ oxidoreductase (deaminating) | H2O + NAD + 2,4-Diaminopentanoate <-> NADH + NH3 + H+ + 2-Amino-4-oxopentanoate | cytosol | 1.4.1.12 | cdf:CD630_04420 | -